AGORA2 Sarcina nov ERR1022285: Peptide metabolism
Organism: Sarcina nov ERR1022285
18 reactions and 6 genes.

reaction | equation | compartment | EC | gene rule | PMID
ALAASP1c: Hydrolysis of L-alanyl-L-aspartate | L-alanyl-L-aspartate + H2O ⇌ L-alanine + L-aspartate | cytosol | 3.4.11.23 | (ERR1022285.contigs.RAST.CDS.1864 or ERR1022285.contigs.RAST.CDS.897) or ERR1022285.contigs.RAST.CDS.3538 or ERR1022285.contigs.RAST.CDS.975 or ERR1022285.contigs.RAST.CDS.360 or ERR1022285.contigs.RAST.CDS.431 | -
ALAGLN1c: Hydrolysis of L-alanyl-L-glutamine | L-alanyl-L-glutamine + H2O ⇌ L-alanine + L-glutamine | cytosol | 3.4.11.23 | (ERR1022285.contigs.RAST.CDS.897 or ERR1022285.contigs.RAST.CDS.1864) or ERR1022285.contigs.RAST.CDS.3538 or ERR1022285.contigs.RAST.CDS.975 or ERR1022285.contigs.RAST.CDS.360 or ERR1022285.contigs.RAST.CDS.431 | -
ALAGLU1c: Hydrolysis of L-alanyl-L-glutamate | L-alanyl-L-glutamate + H2O ⇌ L-alanine + L-glutamate | cytosol | 3.4.11.23 | (ERR1022285.contigs.RAST.CDS.897 or ERR1022285.contigs.RAST.CDS.1864) or ERR1022285.contigs.RAST.CDS.3538 or ERR1022285.contigs.RAST.CDS.975 or ERR1022285.contigs.RAST.CDS.360 or ERR1022285.contigs.RAST.CDS.431 | -
ALAGLY1c: Hydrolysis of L-alanylglycine | L-alanylglycine + H2O ⇌ L-alanine + Glycine | cytosol | 3.4.11.23 | (ERR1022285.contigs.RAST.CDS.1864 or ERR1022285.contigs.RAST.CDS.897) or ERR1022285.contigs.RAST.CDS.3538 or ERR1022285.contigs.RAST.CDS.975 or ERR1022285.contigs.RAST.CDS.360 or ERR1022285.contigs.RAST.CDS.431 | -
ALAHIS1c: Hydrolysis of L-alanyl-L-histidine | L-alanyl-L-histidine + H2O ⇌ L-alanine + L-histidine | cytosol | 3.4.11.23 | (ERR1022285.contigs.RAST.CDS.897 or ERR1022285.contigs.RAST.CDS.1864) or ERR1022285.contigs.RAST.CDS.3538 or ERR1022285.contigs.RAST.CDS.975 or ERR1022285.contigs.RAST.CDS.360 or ERR1022285.contigs.RAST.CDS.431 | -
ALALEU1c: Hydrolysis of L-alanyl-L-leucine | L-alanyl-L-leucine + H2O ⇌ L-alanine + L-leucine | cytosol | 3.4.11.23 | (ERR1022285.contigs.RAST.CDS.897 or ERR1022285.contigs.RAST.CDS.1864) or ERR1022285.contigs.RAST.CDS.3538 or ERR1022285.contigs.RAST.CDS.975 or ERR1022285.contigs.RAST.CDS.360 or ERR1022285.contigs.RAST.CDS.431 | -
ALATHR1c: Hydrolysis of L-alanyl-L-threonine | L-alanyl-L-threonine + H2O ⇌ L-alanine + L-threonine | cytosol | 3.4.11.23 | (ERR1022285.contigs.RAST.CDS.1864 or ERR1022285.contigs.RAST.CDS.897) or ERR1022285.contigs.RAST.CDS.3538 or ERR1022285.contigs.RAST.CDS.975 or ERR1022285.contigs.RAST.CDS.360 or ERR1022285.contigs.RAST.CDS.431 | -
METALA1c: Hydrolysis of L-methionyl-L-alanine | H2O + L-methionyl-L-alanine ⇌ L-alanine + L-methionine | cytosol | 3.4.11.23 | (ERR1022285.contigs.RAST.CDS.897 or ERR1022285.contigs.RAST.CDS.1864) or ERR1022285.contigs.RAST.CDS.3538 or ERR1022285.contigs.RAST.CDS.975 or ERR1022285.contigs.RAST.CDS.360 or ERR1022285.contigs.RAST.CDS.431 | -
GLYMET1c: Hydrolysis of Glycyl-L-methionine | Glycyl-L-methionine + H2O ⇌ Glycine + L-methionine | cytosol | 3.4.11.23 | (ERR1022285.contigs.RAST.CDS.1864 or ERR1022285.contigs.RAST.CDS.897) or ERR1022285.contigs.RAST.CDS.3538 or ERR1022285.contigs.RAST.CDS.975 or ERR1022285.contigs.RAST.CDS.360 or ERR1022285.contigs.RAST.CDS.431 | -
GLYASN1c: Hydrolysis of Glycyl-L-asparagine | Glycyl-L-asparagine + H2O ⇌ L-asparagine + Glycine | cytosol | 3.4.11.23 | (ERR1022285.contigs.RAST.CDS.1864 or ERR1022285.contigs.RAST.CDS.897) or ERR1022285.contigs.RAST.CDS.3538 or ERR1022285.contigs.RAST.CDS.975 or ERR1022285.contigs.RAST.CDS.360 or ERR1022285.contigs.RAST.CDS.431 | -
GLYASP1c: Hydrolysis of Glycyl-L-aspartate | Glycyl-L-aspartate + H2O ⇌ L-aspartate + Glycine | cytosol | 3.4.11.23 | (ERR1022285.contigs.RAST.CDS.897 or ERR1022285.contigs.RAST.CDS.1864) or ERR1022285.contigs.RAST.CDS.3538 or ERR1022285.contigs.RAST.CDS.975 or ERR1022285.contigs.RAST.CDS.360 or ERR1022285.contigs.RAST.CDS.431 | -
GLYGLN1c: Hydrolysis of Glycyl-L-glutamine | Glycyl-L-glutamine + H2O ⇌ L-glutamine + Glycine | cytosol | 3.4.11.23 | (ERR1022285.contigs.RAST.CDS.1864 or ERR1022285.contigs.RAST.CDS.897) or ERR1022285.contigs.RAST.CDS.3538 or ERR1022285.contigs.RAST.CDS.975 or ERR1022285.contigs.RAST.CDS.360 or ERR1022285.contigs.RAST.CDS.431 | -
GLYGLU1c: Hydrolysis of Glycyl-L-glutamate | Glycyl-L-glutamate + H2O ⇌ L-glutamate + Glycine | cytosol | 3.4.11.23 | (ERR1022285.contigs.RAST.CDS.1864 or ERR1022285.contigs.RAST.CDS.897) or ERR1022285.contigs.RAST.CDS.3538 or ERR1022285.contigs.RAST.CDS.975 or ERR1022285.contigs.RAST.CDS.360 or ERR1022285.contigs.RAST.CDS.431 | -
GLYLEUHYDROc: Hydrolysis of Glycylleucine | Glycylleucine + H2O ⇌ Glycine + L-leucine | cytosol | 3.4.11.2 | (ERR1022285.contigs.RAST.CDS.897 or ERR1022285.contigs.RAST.CDS.1864) or ERR1022285.contigs.RAST.CDS.3538 or ERR1022285.contigs.RAST.CDS.975 or ERR1022285.contigs.RAST.CDS.360 or ERR1022285.contigs.RAST.CDS.431 | -
GLYPHEHYc: Hydrolysis of Glycylphenylalanine | Glycylphenylalanine + H2O ⇌ Glycine + L-phenylalanine | cytosol | 3.4.11.2 | (ERR1022285.contigs.RAST.CDS.897 or ERR1022285.contigs.RAST.CDS.1864) or ERR1022285.contigs.RAST.CDS.3538 or ERR1022285.contigs.RAST.CDS.975 or ERR1022285.contigs.RAST.CDS.360 or ERR1022285.contigs.RAST.CDS.431 | -
GLYPROPRO1c: Hydrolysis of Prolylglycine | Glycylproline + H2O ⇌ Glycine + L-proline | cytosol | 3.4.13.18 | (ERR1022285.contigs.RAST.CDS.897 or ERR1022285.contigs.RAST.CDS.1864) or ERR1022285.contigs.RAST.CDS.3538 or ERR1022285.contigs.RAST.CDS.975 or ERR1022285.contigs.RAST.CDS.360 or ERR1022285.contigs.RAST.CDS.431 | -
GLYTYR1c: Hydrolysis of Glycyl-L-tyrosine | Glycyl-L-tyrosine + H2O ⇌ Glycine + L-tyrosine | cytosol | 3.4.11.23 | (ERR1022285.contigs.RAST.CDS.897 or ERR1022285.contigs.RAST.CDS.1864) or ERR1022285.contigs.RAST.CDS.3538 or ERR1022285.contigs.RAST.CDS.975 or ERR1022285.contigs.RAST.CDS.360 or ERR1022285.contigs.RAST.CDS.431 | -
AMPTASEGC: Gly-Cys aminopeptidase | Gly-Cys + H2O → L-cysteine + Glycine | cytosol | - | (ERR1022285.contigs.RAST.CDS.1864 or ERR1022285.contigs.RAST.CDS.897) or ERR1022285.contigs.RAST.CDS.3538 or ERR1022285.contigs.RAST.CDS.975 or ERR1022285.contigs.RAST.CDS.360 or ERR1022285.contigs.RAST.CDS.431 | -

Genes: ERR1022285.contigs.RAST.CDS.1864, ERR1022285.contigs.RAST.CDS.897, ERR1022285.contigs.RAST.CDS.3538, ERR1022285.contigs.RAST.CDS.975, ERR1022285.contigs.RAST.CDS.360, ERR1022285.contigs.RAST.CDS.431